Glyoxylate and dicarboxylate metabolism in Helicobacter cinaedi CCUG 18818 = ATCC BAA-847
Subsystem of 1206745.3 (emmamglass/Bacterial_Pathogens_GENRE_Database), a genome-scale metabolic model of Helicobacter cinaedi CCUG 18818 = ATCC BAA-847. It holds 6 reactions and 18 genes.
The model file names no subsystems; reactions are grouped by the subsystem or pathway that their identifiers have in BiGG, VMH, KEGG or MetaCyc, so a group may be only a fragment of its pathway.
Gene identifiers with a prefix, such as hcb:HCBAA847_0890, appear to be sequence matches in KEGG and can belong to other species.

1. Formyltetrahydrofolate Hydrolase, EC 3.5.1.10
   H2O + 10-Formyltetrahydrofolate <=> Formate + H+ + Tetrahydrofolate  (cytosol)
   Genes: hcb:HCBAA847_0890

2. Nad+ Oxidoreductase, EC 1.17.1.9, 1.2.1.2
   NAD + Formate => CO2 + NADH  (cytosol)
   Genes: hcp:HCN_0590 or hcb:HCBAA847_0626 or had:CDV25_02075 or hcp:HCN_0589 or hcb:HCBAA847_2286 or teh:GKE56_07125 or hbl:XJ32_00010

3. CAT, EC 1.11.1.21, 1.11.1.6
   2 H2O2 => 2 H2O + O2  (cytosol)
   Genes: hcb:HCBAA847_0874 or hcp:HCN_0210 or rsa:RSal33209_0845

4. Phosphoglycolate Phosphatase, Glyoxysomal, EC 3.1.3.18
   2-Phosphoglycolate + H2O => Phosphate + Glycolate  (cytosol)
   Genes: hcb:HCBAA847_1271

5. Glycolate dehydrogenase (NAD), EC 1.1.1.26, 1.1.1.29, 1.1.99.14
   NAD + Glycolate <=> Glyoxalate + NADH + H+  (cytosol)
   Genes: hcp:HCN_1567

6. (S)-2-Hydroxy-Acid Oxidase, EC 1.1.3.15
   O2 + Glycolate => H2O2 + Glyoxalate  (cytosol)
   Genes: ddl:Desdi_3091 or hcp:HCN_0153 or hcb:HCBAA847_1972 or dao:Desac_0637 or ftc:DA46_2022